One subsystem of results_no_weight_file (opencobra/cobratoolbox), a genome-scale metabolic model of Escherichia coli str. K-12 substr. MG1655: 3 reactions.
The model file names no subsystems; reactions are grouped by the subsystem or pathway that their identifiers have in BiGG, VMH, KEGG or MetaCyc, so a group may be only a fragment of its pathway.

1. L-Tryptophan:phenylpyruvate aminotransferase
   Phenylpyruvate + L-Tryptophan <=> Indolepyruvate + L-Phenylalanine  (cytosol)

2. L-Tryptophan:phenylpyruvate aminotransferase
   L-Tryptophan + Phenylpyruvate <=> Indolepyruvate + L-Phenylalanine  (extracellular space)

3. L-Tryptophan:phenylpyruvate aminotransferase
   L-Tryptophan + Phenylpyruvate <=> Indolepyruvate + L-Phenylalanine  (periplasm)

Subsystem: L-tryptophan degradation VIII (to tryptophol)